# Cardiolipin Biosynthesis CL(13:0/13:0/18:0/i-20:0) (SMP0665667)

Organism: Rattus norvegicus
Category: Metabolite Pathway / Metabolic
Propagated by homology from SMP0225162

## Description
Cardiolipin (CL) is an important component of the inner mitochondrial membrane where it constitutes about 20% of the total lipid composition. It is essential for the optimal function of numerous enzymes that are involved in mitochondrial energy metabolism (Wikipedia). Cardiolipin biosynthesis occurs mainly in the mitochondria, but there also exists an alternative synthesis route for CDP-diacylglycerol that takes place in the endoplasmic reticulum. This second route may supplement this pathway. All membrane-localized enzymes are coloured dark green in the image. First, dihydroxyacetone phosphate (or glycerone phosphate) from glycolysis is used by the cytosolic enzyme glycerol-3-phosphate dehydrogenase [NAD(+)] to synthesize sn-glycerol 3-phosphate. Second, the mitochondrial outer membrane enzyme glycerol-3-phosphate acyltransferase esterifies an acyl-group to the sn-1 position of sn-glycerol 3-phosphate to form 1-acyl-sn-glycerol 3-phosphate (lysophosphatidic acid or LPA). Third, the enzyme 1-acyl-sn-glycerol-3-phosphate acyltransferase converts LPA into phosphatidic acid (PA or 1,2-diacyl-sn-glycerol 3-phosphate) by esterifying an acyl-group to the sn-2 position of the glycerol backbone. PA is then transferred to the inner mitochondrial membrane to continue cardiolipin synthesis. Fourth, magnesium-dependent phosphatidate cytidylyltransferase catalyzes the conversion of PA into CDP-diacylglycerol. Fifth, CDP-diacylglycerol--glycerol-3-phosphate 3-phosphatidyltransferase synthesizes phosphatidylglycerophosphate (PGP). Sixth, phosphatidylglycerophosphatase and protein-tyrosine phosphatase dephosphorylates PGP to form phosphatidylglycerol (PG). Last, cardiolipin synthase catalyzes the synthesis of cardiolipin by transferring a phosphatidyl group from a second CDP-diacylglycerol to PG. It requires a divalent metal cation cofactor.

## References
PMID 15057822, PMID 22673903, PMID 15489334, PMID 15632090